# Nitrogen cycle - Microbacterium oleivorans
KEGG pathway moo01310
Organism: Microbacterium oleivorans (Prokaryotes > Bacteria > Actinomycetota > Microbacterium)
Derived from the reference map by orthology, which does not show that the pathway is active here.
Class: Pathway map

## Reactions
* Nitrite => Ammonia. Ammonia + 3 NAD+ + 2 H2O <=> Nitrite + 3 NADH + 3 H+ (R00787, EC 1.7.1.15). Catalysed by nitrite reductase (NADH) large subunit: nasD (BWL13_02759); nitrite reductase (NADH) small subunit: nirD (BWL13_02760).
